Cholesterol biosynthesis 3 (Kandustch-Russell pathway) in Homo sapiens
Subsystem of Generic genome-scale metabolic model of Homo sapiens (QuantitativeBiology/ai-hackathon-humangem), a genome-scale metabolic model of Homo sapiens. It holds 16 reactions and 9 genes.

1. lanosterol delta24-reductase (MAR01535), EC 1.3.1.72
   H+ + lanosterol + NADPH => 24,25-dihydrolanosterol + NADP+  (cytosol)
   Genes: DHCR24
   Rhea 33920, 33919; KEGG R03689; MetaNetX MNXR108343

2. cytochrome P450 (24,25-dihydrolanosterol) (MAR01536), EC 1.14.14.154
   24,25-dihydrolanosterol + H+ + NADPH + O2 => 4,4-dimethyl-14alpha-hydroxymethyl-5alpha-cholesta-8-en-3beta-ol + H2O + NADP+  (cytosol)
   Genes: CYP51A1

3. cytochrome P450 (MAR01538), EC 1.14.14.154
   4,4-dimethyl-14alpha-hydroxymethyl-5alpha-cholesta-8-en-3beta-ol + H+ + NADPH + O2 => 4,4-dimethyl-14alpha-formyl-5alpha-cholesta-8-en-3beta-ol + 2 H2O + NADP+  (cytosol)
   Genes: CYP51A1

4. cytochrome P450 (4,4-dimethyl-14alpha-formyl-5alpha-cholesta-8-en-3beta-ol) (MAR01539), EC 1.14.14.154
   4,4-dimethyl-14alpha-formyl-5alpha-cholesta-8-en-3beta-ol + NADPH + O2 => formate + H2O + NADP+ + 4,4-dimethyl-5alpha-cholesta-8,14-dien-3beta-ol  (cytosol)
   Genes: CYP51A1

5. Delta(14)-sterol reductase (4,4-dimethyl-5alpha-cholesta-8,14-dien-3-beta-ol) (MAR01540), EC 1.3.1.70
   H+ + NADPH + 4,4-dimethyl-5alpha-cholesta-8,14-dien-3beta-ol => 4,4-dimethyl-5alpha-cholesta-8-en-3-beta-ol + NADP+  (cytosol)
   Genes: LBR or TM7SF2
   Evidence: PMID 11111101
   Rhea 46812; MetaNetX MNXR103804

6. 4alpha-methylsterol monooxygenase (4,4-dimethyl-5alpha-cholesta-8-en-3-beta-ol) (MAR01543), EC 1.14.18.9
   4,4-dimethyl-5alpha-cholesta-8-en-3-beta-ol + H+ + NADPH + O2 => 4alpha-hydroxymethyl-4beta-methyl-5alpha-cholesta-8-en-3beta-ol + H2O + NADP+  (cytosol)
   Genes: MSMO1 or FAXDC2

7. 4alpha-methylsterol monooxygenase (MAR01544), EC 1.14.18.9
   4alpha-hydroxymethyl-4beta-methyl-5alpha-cholesta-8-en-3beta-ol + H+ + NADPH + O2 => 4alpha-formyl-4beta-methyl-5alpha-cholesta-8-en-3beta-ol + 2 H2O + NADP+  (cytosol)
   Genes: MSMO1 or FAXDC2
   MetaNetX MNXR179584

8. 4alpha-methylsterol monooxygenase (MAR01545), EC 1.14.18.9
   4alpha-formyl-4beta-methyl-5alpha-cholesta-8-en-3beta-ol + H+ + NADPH + O2 => 4alpha-carboxy-4beta-methyl-5alpha-cholesta-8-en-3beta-ol + H2O + NADP+  (cytosol)
   Genes: MSMO1 or FAXDC2
   MetaNetX MNXR179586

9. NAD(P) dependent steroid dehydrogenase-like (MAR01546), EC 1.1.1.170
   4alpha-carboxy-4beta-methyl-5alpha-cholesta-8-en-3beta-ol + NADP+ => 4alpha-methyl-5alpha-cholesta-8-en-3-one + CO2 + H+ + NADPH  (cytosol)
   Genes: NSDHL
   Rhea 46828; MetaNetX MNXR168948

10. hydroxysteroid 17-beta dehydrogenase (4alpha-methyl-5alpha-cholesta-8-en-3-one) (MAR01547), EC 1.1.1.270
   4alpha-methyl-5alpha-cholesta-8-en-3-one + H+ + NADPH => 4alpha-methyl-cholesta-8-enol + NADP+  (cytosol)
   Genes: HSD17B7

11. 4alpha-methylsterol monooxygenase (4alpha-methyl-cholesta-8-enol) (MAR01548), EC 1.14.18.9
   4alpha-methyl-cholesta-8-enol + H+ + NADPH + O2 => 4alpha-hydroxymethyl-5alpha-cholesta-8-en-3beta-ol + H2O + NADP+  (cytosol)
   Genes: MSMO1 or FAXDC2

12. 4alpha-methylsterol monooxygenase (MAR01549), EC 1.14.18.9
   4alpha-hydroxymethyl-5alpha-cholesta-8-en-3beta-ol + H+ + NADPH + O2 => 4alpha-formyl-5alpha-cholesta-8-en-3beta-ol + 2 H2O + NADP+  (cytosol)
   Genes: MSMO1 or FAXDC2
   MetaNetX MNXR190410

13. 4alpha-methylsterol monooxygenase (4alpha-formyl-5alpha-cholesta-8-en-3beta-ol) (MAR01550), EC 1.14.18.9
   4alpha-formyl-5alpha-cholesta-8-en-3beta-ol + H+ + NADPH + O2 => 4alpha-carboxy-5alpha-cholesta-8-en-3beta-ol + H2O + NADP+  (cytosol)
   Genes: MSMO1 or FAXDC2
   MetaNetX MNXR179592

14. NAD(P) dependent steroid dehydrogenase-like (MAR01551), EC 1.1.1.170
   4alpha-carboxy-5alpha-cholesta-8-en-3beta-ol + NADP+ => 5alpha-cholesta-8-en-3-one + CO2 + H+ + NADPH  (cytosol)
   Genes: NSDHL
   Rhea 46848; MetaNetX MNXR168952

15. hydroxysteroid 17-beta dehydrogenase (5alpha-cholesta-8-en-3-one) (MAR01552), EC 1.1.1.270
   5alpha-cholesta-8-en-3-one + H+ + NADPH => cholestenol + NADP+  (cytosol)
   Genes: HSD17B7
   Rhea 46852; MetaNetX MNXR123704

16. 5alpha-Cholest-7-en-3beta-ol delta7-delta8-isomerase (MAR01553), EC 5.3.3.5
   cholestenol => lathosterol  (cytosol)
   Genes: EBP
   Evidence: PMID 11111101, 12133002, 4475632, 5810070
   Rhea 15281; KEGG R03353; MetaNetX MNXR96687

Genes: DHCR24, CYP51A1, LBR, TM7SF2, MSMO1, FAXDC2, NSDHL, HSD17B7, EBP